Pantothenate and CoA biosynthesis in Enterococcus faecium Aus0085
Subsystem of 1305849.3 (emmamglass/PATHGENN), a genome-scale metabolic model of Enterococcus faecium Aus0085. It holds 10 reactions and 8 genes.
The model file names no subsystems; reactions are grouped by the subsystem or pathway that their identifiers have in BiGG, VMH, KEGG or MetaCyc, so a group may be only a fragment of its pathway.
Identifiers like efc:EFAU004_00628 are KEGG genes, often of other species, which seem to stand in for this genome's matching genes.

- Pantoate + NADP <=> 2-Dehydropantoate + NADPH + H+ in the cytosol. (R)-Pantoate:NADP+ 2-oxidoreductase (EC 1.1.1.169), encoded by efc:EFAU004_00628.
- Pantetheine + ATP <=> Phosphopantetheine + ADP + H+ in the cytosol. ATP:pantothenate 4'-phosphotransferase (EC 2.7.1.33, 2.7.1.34), encoded by efc:EFAU004_00074.
- Phosphopantetheine + ATP => PPi + Dephospho-CoA in the cytosol. Pantetheine-Phosphate Adenylyltransferase (EC 2.7.7.3), encoded by efc:EFAU004_01079.
- Dephospho-CoA + ATP => ADP + CoA + H+ in the cytosol. Dephospho-Coa Kinase (EC 2.7.1.24), encoded by efau:EFAU085_01630.
- PAN + ATP <=> ADP + H+ + 4-phosphopantothenate in the cytosol. ATP:pantothenate 4'-phosphotransferase (EC 2.7.1.33), encoded by efc:EFAU004_00074.
- 4-phosphopantothenate + CTP + L-Cysteine => (R)-4'-Phosphopantothenoyl-L-cysteine + PPi + CMP + 2 H+ in the cytosol. (R)-4'-Phosphopantothenate:L-Cysteine Ligase (EC 6.3.2.5), encoded by efau:EFAU085_00617.
- N-Pantothenoylcysteine + ATP <=> ADP + H+ + (R)-4'-Phosphopantothenoyl-L-cysteine in the cytosol. ATP:pantothenate 4'-phosphotransferase (EC 2.7.1.33), encoded by efc:EFAU004_00074.
- (R)-4'-Phosphopantothenoyl-L-cysteine + H+ => CO2 + Phosphopantetheine in the cytosol. N-[(R)-4'-Phosphopantothenoyl]-L-cysteine carboxy-lyase (EC 4.1.1.36), encoded by efc:EFAU004_00668.
- apo-ACP + CoA <=> ACP + Adenosine 3-5-bisphosphate in the cytosol. CoA:apo-[acyl-carrier-protein] pantetheinephosphotransferase (EC 2.7.8.-, 2.7.8.7), encoded by efc:EFAU004_00219.
- 2 Pyruvate + H+ => ALCTT + CO2 in the cytosol. Acetolactate Synthase (EC 2.2.1.6), encoded by efc:EFAU004_01802.